A KEGG organism pathway
Organism: Campylobacter concisus ATCC 33237 (Prokaryotes > Bacteria > Campylobacterota > Campylobacter)
The steps and any description are KEGG's general ones. This genome's genes are matched to them by orthology.

## Reaction sequence 1
(1) Chorismate => 3-[(1-Carboxyvinyl)oxy]benzoate. Chorismate <=> 3-[(1-Carboxyvinyl)oxy]benzoate + H2O (R10666, EC 4.2.1.151). Catalysed by chorismate dehydratase: mqnA2 (CCON33237_0347).
(2) 3-[(1-Carboxyvinyl)oxy]benzoate => 6-Amino-6-deoxyfutalosine. S-Adenosyl-L-methionine + 3-[(1-Carboxyvinyl)oxy]benzoate + H2O <=> 6-Amino-6-deoxyfutalosine + L-Methionine + HCO3- (R10667, EC 2.5.1.120). Catalysed by aminodeoxyfutalosine synthase: CCON33237_1219.
(3) 6-Amino-6-deoxyfutalosine => Dehypoxanthine futalosine. 6-Amino-6-deoxyfutalosine + H2O <=> Dehypoxanthine futalosine + Adenine (R10668, EC 3.2.2.30). Catalysed by adenosylhomocysteine/aminodeoxyfutalosine nucleosidase: pfs (CCON33237_0465).
(4) Dehypoxanthine futalosine => Cyclic dehypoxanthine futalosine. Dehypoxanthine futalosine + S-Adenosyl-L-methionine <=> Cyclic dehypoxanthine futalosine + 5'-Deoxyadenosine + L-Methionine (R08588, EC 1.21.98.1). Catalysed by cyclic dehypoxanthinyl futalosine synthase: mqnC (CCON33237_0611).
(5) Cyclic dehypoxanthine futalosine => 1,4-Dihydroxy-6-naphthoate. Cyclic dehypoxanthine futalosine <=> 1,4-Dihydroxy-6-naphthoate + Glycerone (R08589, EC 4.1.99.29). Catalysed by 5,8-dihydroxy-2-naphthoate synthase: mqnD (CCON33237_1659).

## Further reactions
4-Hydroxybenzoate + all-trans-Polyprenyl diphosphate => 4-Hydroxy-3-polyprenylbenzoate. all-trans-Polyprenyl diphosphate + 4-Hydroxybenzoate <=> 4-Hydroxy-3-polyprenylbenzoate + Diphosphate (R05000, EC 2.5.1.39). Catalysed by 4-hydroxybenzoate polyprenyltransferase: ubiA (CCON33237_0245).
2-Methoxy-6-all-trans-polyprenyl-1,4-benzoquinol => 5-Methoxy-2-methyl-3-(all-trans-polyprenyl)benzene-1,4-diol. S-Adenosyl-L-methionine + 2-Methoxy-6-all-trans-polyprenyl-1,4-benzoquinol <=> S-Adenosyl-L-homocysteine + 5-Methoxy-2-methyl-3-(all-trans-polyprenyl)benzene-1,4-diol (R09737, EC 2.1.1.201). Catalysed by demethylmenaquinone methyltransferase / 2-methoxy-6-polyprenyl-1,4-benzoquinol methylase: ubiE (CCON33237_1429).
Demethylmenaquinol => Menaquinol. Demethylmenaquinol + S-Adenosyl-L-methionine <=> Menaquinol + S-Adenosyl-L-homocysteine (R09736, EC 2.1.1.163). Catalysed by demethylmenaquinone methyltransferase / 2-methoxy-6-polyprenyl-1,4-benzoquinol methylase: ubiE.
4-Hydroxy-3-polyprenylbenzoate => 2-Polyprenylphenol. 2-Polyprenylphenol + CO2 <=> 4-Hydroxy-3-polyprenylbenzoate (R04985, EC 4.1.1.98). Catalysed by 4-hydroxy-3-polyprenylbenzoate decarboxylase: menA (CCON33237_0800); flavin prenyltransferase: ubiX (CCON33237_0918).
6-Amino-6-deoxyfutalosine => Futalosine. 6-Amino-6-deoxyfutalosine + H2O <=> Futalosine + Ammonia (R10695, EC 3.5.4.40). Catalysed by aminodeoxyfutalosine deaminase: CCON33237_0519.
2-Polyprenyl-6-methoxy-1,4-benzoquinone + S-Adenosyl-L-methionine <=> 2-Polyprenyl-3-methyl-6-methoxy-1,4-benzoquinone + S-Adenosyl-L-homocysteine (R08774). Catalysed by demethylmenaquinone methyltransferase / 2-methoxy-6-polyprenyl-1,4-benzoquinol methylase: ubiE.

Name of this pathway: Ubiquinone and other terpenoid-quinone biosynthesis - Campylobacter concisus ATCC 33237
KEGG pathway ccoc00130
Class: Metabolism > Metabolism of cofactors and vitamins

## Modules complete in this genome
Menaquinone biosynthesis, modified futalosine pathway (M00931)
